Transport, extracellular in an organism or community that the file does not name
Subsystem of bin41.mdl (vicru93/Community-scale-metabolic-modelling-in-AD), a genome-scale metabolic model of an organism or community that the file does not name. It holds 14 reactions and 16 genes.
The model file names no subsystems; reactions are grouped by the subsystem or pathway that their identifiers have in BiGG, VMH, KEGG or MetaCyc, so a group may be only a fragment of its pathway.

1. Transport of cytidine, extracellular (rxn05198_c0)
   H+ [extracellular space] + Cytidine [extracellular space] <=> H+ [cytosol] + Cytidine [cytosol]
   Genes: bin41_SPAdes_re-assembly_contigs.fa_assembly.RAST.CDS.657 and bin41_SPAdes_re-assembly_contigs.fa_assembly.RAST.CDS.657_mRNA
   MetaNetX MNXR97044

2. Ammonia transport via diffusion (rxn05466_c0)
   NH3 [extracellular space] <=> NH3 [cytosol]
   Genes: bin41_SPAdes_re-assembly_contigs.fa_assembly.RAST.CDS.842 and bin41_SPAdes_re-assembly_contigs.fa_assembly.RAST.CDS.842_mRNA
   Rhea 28749; MetaNetX MNXR101950

3. potassium irreversible transport via proton symporter (rxn05595_c0), EC 2.A.37.-.-
   H+ [extracellular space] + K+ [extracellular space] <=> H+ [cytosol] + K+ [cytosol]
   Genes: (bin41_SPAdes_re-assembly_contigs.fa_assembly.RAST.CDS.1167_mRNA and bin41_SPAdes_re-assembly_contigs.fa_assembly.RAST.CDS.1167) or (bin41_SPAdes_re-assembly_contigs.fa_assembly.RAST.CDS.947 and bin41_SPAdes_re-assembly_contigs.fa_assembly.RAST.CDS.947_mRNA) or (bin41_SPAdes_re-assembly_contigs.fa_assembly.RAST.CDS.1027 and bin41_SPAdes_re-assembly_contigs.fa_assembly.RAST.CDS.1027_mRNA)
   MetaNetX MNXR100951

4. Transport of deoxyadenosine, extracellular (rxn05317_c0)
   H+ [extracellular space] + Deoxyadenosine [extracellular space] <=> H+ [cytosol] + Deoxyadenosine [cytosol]
   Genes: bin41_SPAdes_re-assembly_contigs.fa_assembly.RAST.CDS.657 and bin41_SPAdes_re-assembly_contigs.fa_assembly.RAST.CDS.657_mRNA
   MetaNetX MNXR97080

5. acetoacetate transport via proton symport (rxn05484_c0)
   H+ [extracellular space] + Acetoacetate [extracellular space] <=> H+ [cytosol] + Acetoacetate [cytosol]
   Genes: bin41_SPAdes_re-assembly_contigs.fa_assembly.RAST.CDS.2214_mRNA and bin41_SPAdes_re-assembly_contigs.fa_assembly.RAST.CDS.2214
   MetaNetX MNXR95207

6. Proton sodium antiport (rxn05209_c0)
   H+ [cytosol] + Na+ [extracellular space] <=> H+ [extracellular space] + Na+ [cytosol]
   Genes: (bin41_SPAdes_re-assembly_contigs.fa_assembly.RAST.CDS.553 and bin41_SPAdes_re-assembly_contigs.fa_assembly.RAST.CDS.553_mRNA) or (bin41_SPAdes_re-assembly_contigs.fa_assembly.RAST.CDS.1862_mRNA and bin41_SPAdes_re-assembly_contigs.fa_assembly.RAST.CDS.1862)
   MetaNetX MNXR101803

7. deoxyuridine transport in via proton symport (periplasm) (rxn08376_c0)
   H+ [extracellular space] + Deoxyuridine [extracellular space] <=> H+ [cytosol] + Deoxyuridine [cytosol]
   Genes: bin41_SPAdes_re-assembly_contigs.fa_assembly.RAST.CDS.657 and bin41_SPAdes_re-assembly_contigs.fa_assembly.RAST.CDS.657_mRNA
   MetaNetX MNXR97820

8. deoxyinosine transport in via proton symport (periplasm) (rxn08343_c0)
   H+ [extracellular space] + Deoxyinosine [extracellular space] <=> H+ [cytosol] + Deoxyinosine [cytosol]
   Genes: bin41_SPAdes_re-assembly_contigs.fa_assembly.RAST.CDS.657 and bin41_SPAdes_re-assembly_contigs.fa_assembly.RAST.CDS.657_mRNA
   MetaNetX MNXR97465

9. deoxyguanosine transport in via proton symport (periplasm) (rxn08323_c0)
   H+ [extracellular space] + Deoxyguanosine [extracellular space] <=> H+ [cytosol] + Deoxyguanosine [cytosol]
   Genes: bin41_SPAdes_re-assembly_contigs.fa_assembly.RAST.CDS.657 and bin41_SPAdes_re-assembly_contigs.fa_assembly.RAST.CDS.657_mRNA
   MetaNetX MNXR97325

10. pyruvate reversible transport via proton symport (rxn05469_c0)
   Pyruvate [extracellular space] + H+ [extracellular space] <=> Pyruvate [cytosol] + H+ [cytosol]
   MetaNetX MNXR103385

11. Methanol diffusion (rxn10570_c0)
   Methanol [extracellular space] <=> Methanol [cytosol]
   MetaNetX MNXR101464

12. h2s transport (periplasm) (rxn08689_c0)
   H2S [cytosol] <=> H2S [extracellular space]
   MetaNetX MNXR100494

13. sulfite transport via diffusion (extracellular to periplasm) (rxn09260_c0)
   Sulfite [cytosol] <=> Sulfite [extracellular space]
   MetaNetX MNXR104460

14. Thiamine transporter (rxn09657_c0)
   H+ [extracellular space] + Thiamin [extracellular space] => H+ [cytosol] + Thiamin [cytosol]
   MetaNetX MNXR138863